Organism: Bacillus subtilis
Category: Metabolite Pathway / Metabolic
Propagated by homology from SMP0631275

Description:
Phospholipids are membrane components in E. coli. The major phospholipids of E. coli are phosphatidylethanolamine, phosphatidylglycerol, and cardiolipin. All phospholipids contain sn-glycerol-3-phosphate esterified with fatty acids at the sn-1 and sn-2 positions. The reaction starts from a glycerone phosphate (dihydroxyacetone phosphate) produced in glycolysis. The glycerone phosphate is transformed into an sn-glycerol 3-phosphate (glycerol 3 phosphate) by NADPH-driven glycerol-3-phosphate dehydrogenase. sn-Glycerol 3-phosphate is transformed to a 1-acyl-sn-glycerol 3-phosphate (lysophosphatidic acid). This can be achieved by an sn-glycerol-3-phosphate acyltransferase that interacts either with a long-chain acyl-CoA or with an acyl-[acp]. The 1-acyl-sn-glycerol 3-phosphate is transformed into a 1,2-diacyl-sn-glycerol 3-phosphate (phosphatidic acid) through a 1-acylglycerol-3-phosphate O-acyltransferase. This compound is then converted into a CPD-diacylglycerol through a CTP phosphatidate cytididyltransferase. CPD-diacylglycerol can be transformed either into an L-1-phosphatidylserine or an L-1-phosphatidylglycerol-phosphate through a phosphatidylserine synthase or a phosphatidylglycerophosphate synthase, respectively. The L-1-phosphatidylserine transforms into L-1-phosphatidylethanolamine through a phosphatidylserine decarboxylase. On the other hand, L-1-phosphatidylglycerol-phosphate gets transformed into an L-1-phosphatidyl-glycerol through a phosphatidylglycerophosphatase. These 2 products combine to produce a cardiolipin and an ethanolamine. The L-1 phosphatidyl-glycerol can also interact with cardiolipin synthase resulting in a glycerol and a cardiolipin.

Pathway: Cardiolipin Biosynthesis CL(10:0(3-OH)/15:0/10:0(3-OH)/15:0) (SMP0690601)